A KEGG organism pathway
Organism: Escherichia coli B C3029 (Prokaryotes > Bacteria > Enterobacteria > Escherichia)
Derived from the reference map by orthology, which does not show that the pathway is active here.

Reactions
di-trans,poly-cis-Undecaprenyl diphosphate => di-trans,poly-cis-Undecaprenyl phosphate. di-trans,poly-cis-Undecaprenyl diphosphate + H2O <=> di-trans,poly-cis-Undecaprenyl phosphate + Orthophosphate (R05627, EC 3.6.1.27). Catalysed by undecaprenyl-diphosphatase: C3029_19290; undecaprenyl-diphosphatase: C3029_08475.
UDP-N-acetyl-D-glucosamine + di-trans,poly-cis-Undecaprenyl phosphate => N-Acetyl-alpha-D-glucosaminyl-diphospho-ditrans,octacis-undecaprenol. UDP-N-acetyl-D-glucosamine + di-trans,poly-cis-Undecaprenyl phosphate <=> N-Acetyl-alpha-D-glucosaminyl-diphospho-ditrans,octacis-undecaprenol + UMP (R12859, EC 2.7.8.33). Catalysed by UDP-GlcNAc:undecaprenyl-phosphate/decaprenyl-phosphate GlcNAc-1-phosphate transferase: C3029_00420.

Compounds on the reference map, across all species
UDP-N-acetyl-alpha-D-glucosamine; Choline; D-Alanine; CDP-choline; Phosphatidylglycerol; CDP-glycerol; Choline phosphate; 1,2-Diacyl-sn-glycerol; CDP-ribitol; di-trans,poly-cis-Undecaprenyl diphosphate; UDP-2-acetamido-4-dehydro-2,6-dideoxyglucose; di-trans,poly-cis-Undecaprenyl phosphate; N-Acetyl-beta-D-mannosaminyl-(1->4)-N-acetyl-alpha-D-glucosaminyl-diphospho-ditrans,octacis-undecaprenol; UDP-D-glucose; UDP-D-galactose; UDP-N-acetyl-D-glucosamine; UDP-N-acetyl-D-galactosamine; UDP-N-acetyl-D-mannosamine; beta-GlcNAc-P-undecaprenol; N-Acetyl-alpha-D-glucosaminyl-diphospho-ditrans,octacis-undecaprenol; 4-O-[(2R)-1-Glycerophospho]-N-acetyl-beta-D-mannosaminyl-(1->4)-N-acetyl-alpha-D-glucosaminyl-diphospho-ditrans,octacis-undecaprenol; PolyGroP-WTA; alpha-Glycosylated WTA; Und-PP-GlcNAc-ManNAc-GroP-RboP; PolyRboP-WTA; beta-Glycosylated WTA; (Ala)1 (Glc)1 (GlcNAc)1 (Gro)1 (ManNAc)1 (Rib-ol)2 (*)1 (P)3 (PP-Und)1; (GlcNAc)1 (Gro)2 (ManNAc)1 (P)2 (PP-Und)1; (GlcNAc)1 (Gro)2 (ManNAc)1 (Rib-ol)1 (*)1 (P)3 (PP-Und)1; alpha-O-GlcNAcylated WTA; (Ala)1 (GlcNAc)2 (Gro)2 (ManNAc)1 (Rib-ol)1 (*)1 (P)3 (PP-Und)1; beta-O-GlcNAcylated WTA; (Ala)1 (GlcNAc)2 (Gro)2 (ManNAc)1 (Rib-ol)1 (*)1 (P)3 (PP-Und)1; (GlcNAc)2 (Gro)2 (ManNAc)1 (Rib-ol)1 (*)1 (P)3 (PP-Und)1; (Ala)1 (GlcNAc)2 (Gro)2 (ManNAc)1 (Rib-ol)1 (*)1 (P)3 (PP-Und)1; (Ala)1 (Glc)1 (GlcNAc)1 (Gro)2 (ManNAc)1 (*)1 (P)2 (PP-Und)1; beta-Glc-DAG; Glc2-DAG; GroP-Glc2DAG; Polyglycerolphosphate lipoteichoic acid; (DAG)1 (Glc)2 (GlcNAc)1 (Gro)2 (*)1 (P)2; (Ala)1 (DAG)1 (Glc)2 (GlcNAc)1 (Gro)2 (*)1 (P)2; alpha-Glc-DAG; GalGlc-DAG; GroP-Gal-Glc-DAG; Polyglycerolphosphate lipoteichoic acid; Und-P-Gal; (DAG)1 (Gal)2 (Glc)1 (Gro)2 (*)1 (P)2; (Ala)1 (DAG)1 (Gal)2 (Glc)1 (Gro)2 (*)1 (P)2; UDP-AATGal; (FucNAc4N)1 (PP-Und)1; (FucNAc4N)1 (Glc)1 (PP-Und)1; (FucNAc4N)1 (Glc)1 (Rib-ol)1 (P)1 (PP-Und)1; (FucNAc4N)1 (GalNAc)1 (Glc)1 (Rib-ol)1 (P)1 (PP-Und)1; (FucNAc4N)1 (GalNAc)2 (Glc)1 (Rib-ol)1 (P)1 (PP-Und)1; (Cho)1 (FucNAc4N)1 (GalNAc)2 (Glc)1 (Rib-ol)1 (P)2 (PP-Und)1; (Cho)2 (FucNAc4N)1 (GalNAc)2 (Glc)1 (Rib-ol)1 (P)3 (PP-Und)1; (Cho)4 (FucNAc4N)2 (GalNAc)4 (Glc)2 (Rib-ol)2 (*)1 (P)6 (PP-Und)1; (Cho)4 (DAG)1 (FucNAc4N)2 (GalNAc)4 (Glc)3 (Rib-ol)2 (*)1 (P)6

Name of this pathway: Teichoic acid biosynthesis - Escherichia coli B C3029
KEGG pathway ecob00552
Class: Metabolism > Glycan biosynthesis and metabolism

Teichoic acids (TAs) are a class of cell surface glycopolymers found in the cell wall of Gram-positive bacteria. They are anionic polymers consisting of glycerol phosphate (GroP) or ribitol phosphate (RboP) repeat units linked by phosphodiester bonds. There are two types of teichoic acids: wall teichoic acid (WTA), which is attached to peptidoglycan by a disaccharide linkage unit, and lipoteichoic acid (LTA), which is attached to the plasma membrane by the Glc-DAG anchor. The repat units of both WTA and LTA may further be modified by glycosyl residues and/or D-alanine esters, generating structural variations.

Related pathways
Glycerolipid metabolism; Terpenoid backbone biosynthesis
